P2_D5 (Mvgnu/glyclact): Alternate Carbon, Ascorbate and Aldarate Metabolism
Organism: an organism or community that the file does not name
3 reactions and 1 gene.
The model file names no subsystems; reactions are grouped by the subsystem or pathway that their identifiers have in BiGG, VMH, KEGG or MetaCyc, so a group may be only a fragment of its pathway.

1. Ketoglutarate semialdehyde dehydrogenase (DOPDH)
   2 5 Dioxopentanoate + H2O + Nicotinamide adenine dinucleotide phosphate <=> 2-Oxoglutarate + 2 H+ + Nicotinamide adenine dinucleotide phosphate - reduced  (cytosol)

2. Galacturonate dehydrogenase (GALURDH)
   D-Galacturonate + H2O + Nicotinamide adenine dinucleotide <=> D-Galactarate + 2 H+ + Nicotinamide adenine dinucleotide - reduced  (cytosol)
   Genes: NAIGPMMC_00299

3. Glucoronate dehydrogenase (GLCURDH)
   D-Glucuronate + H2O + Nicotinamide adenine dinucleotide <=> D-Glucarate + 2 H+ + Nicotinamide adenine dinucleotide - reduced  (cytosol)
   Genes: NAIGPMMC_00299